peptidoglycan maturation (meso-diaminopimelate containing) in an organism or community that the file does not name
Subsystem of bin_140 (David-Lee86/min-com-choc), a genome-scale metabolic model of an organism or community that the file does not name. It holds 12 reactions and 9 genes.

1. RXN-16691
   a nascent peptidoglycan with (L-alanyl-γ-D-glutamyl-meso-2,6-diaminopimeloyl-glycine) tetrapeptide => a mature peptidoglycan with (L-alanyl-γ-D-glutamyl-meso-2,6-diaminopimeloyl-glycine) tetrapeptide + H+ + di-trans,octa-cis-undecaprenyl diphosphate  (cytosol)

2. RXN-16650
   a nascent peptidoglycan with (L-alanyl-γ-D-glutamyl-meso-2,6-diaminopimeloyl-D-alanyl-D-alanine) pentapeptide + β-D-GlcNAc-(1→4)-Mur2Ac(oyl-L-Ala-γ-D-Glu-DAP-D-Ala-D-Ala)-PP-Und => a nascent peptidoglycan with (L-alanyl-γ-D-glutamyl-meso-2,6-diaminopimeloyl-D-alanyl-D-alanine) pentapeptide + di-trans,octa-cis-undecaprenyl diphosphate  (cytosol)
   Genes: (bin_140_contig99_14734_15204_-) or (bin_140_contig90_20125_22014_-)

3. RXN-16685
   a nascent peptidoglycan with (L-alanyl-γ-D-glutamyl-meso-2,6-diaminopimeloyl-D-alanyl-D-alanine) pentapeptide => a mature peptidoglycan with (L-alanyl-γ-D-glutamyl-meso-2,6-diaminopimeloyl-D-alanyl-D-alanine) pentapeptide + di-trans,octa-cis-undecaprenyl diphosphate + H+  (cytosol)

4. RXN-16649
   a nascent peptidoglycan with (L-alanyl-γ-D-glutamyl-meso-2,6-diaminopimeloyl-D-alanyl-D-alanine) pentapeptide + H2O => a nascent peptidoglycan with (L-alanyl-γ-D-glutamyl-meso-2,6-diaminopimeloyl-D-alanine) tetrapeptide + D-alanine  (cytosol)
   Genes: (bin_140_contig73_1604_2527_-) or (bin_140_contig73_2737_3114_-) or (bin_140_contig71_41924_42214_-) or (bin_140_contig99_14734_15204_-) or (bin_140_contig71_42231_42713_-) or (bin_140_contig73_3059_3427_-) or (bin_140_contig90_20125_22014_-)

5. RXN-16660
   a nascent peptidoglycan with (L-alanyl-γ-D-glutamyl-meso-2,6-diaminopimeloyl-D-alanine) tetrapeptide + a peptidoglycan internal segment with (L-alanyl-γ-D-glutamyl-meso-2,6-diaminopimeloyl-D-alanine) tetrapeptide => a nascent peptidoglycan with L,D cross links (meso-diaminopimelate containing) + D-alanine  (cytosol)

6. RXN-16690
   a nascent peptidoglycan with L,D cross links (meso-diaminopimelate containing) => a mature peptidoglycan with L,D cross-links (meso-diaminopimelate containing) + di-trans,octa-cis-undecaprenyl diphosphate + H+  (cytosol)

7. RXN-16665
   a nascent peptidoglycan with (L-alanyl-γ-D-glutamyl-meso-2,6-diaminopimeloyl-D-alanine) tetrapeptide + glycine => a nascent peptidoglycan with (L-alanyl-γ-D-glutamyl-meso-2,6-diaminopimeloyl-glycine) tetrapeptide + D-alanine  (cytosol)

8. RXN-16687
   a nascent peptidoglycan with (L-alanyl-γ-D-glutamyl-meso-2,6-diaminopimeloyl-D-alanine) tetrapeptide => a mature peptidoglycan (with L-alanyl-γ-D-glutamyl-meso-2,6-diaminopimeloyl-D-alanine tetrapeptide) + di-trans,octa-cis-undecaprenyl diphosphate + H+  (cytosol)

9. RXN-16664
   a nascent peptidoglycan with (L-alanyl-γ-D-glutamyl-meso-2,6-diaminopimeloyl-D-alanine) tetrapeptide + H2O => a nascent peptidoglycan with (L-alanyl-γ-D-glutamyl-meso-2,6-diaminopimelate) tripeptide + D-alanine  (cytosol)
   Genes: (bin_140_contig78_12027_12572_-) or (bin_140_contig78_12569_13003_-)

10. RXN-16688
   a nascent peptidoglycan with (L-alanyl-γ-D-glutamyl-meso-2,6-diaminopimelate) tripeptide => a mature peptidoglycan with (L-alanyl-γ-D-glutamyl-meso-2,6-diaminopimelate) tripeptide + di-trans,octa-cis-undecaprenyl diphosphate + H+  (cytosol)

11. peptidoglycan transpeptidase (Gram-negative bacteria) (RXN-16659)
   a peptidoglycan internal segment with (L-alanyl-γ-D-glutamyl-meso-2,6-diaminopimeloyl-D-alanine) tetrapeptide + a nascent peptidoglycan with (L-alanyl-γ-D-glutamyl-meso-2,6-diaminopimeloyl-D-alanyl-D-alanine) pentapeptide => a nascent peptidoglycan with D,D cross-links (meso-diaminopimelate containing) + D-alanine  (cytosol)
   Genes: (bin_140_contig73_1604_2527_-) or (bin_140_contig73_2737_3114_-) or (bin_140_contig71_41924_42214_-) or (bin_140_contig99_14734_15204_-) or (bin_140_contig71_42231_42713_-) or (bin_140_contig73_3059_3427_-) or (bin_140_contig90_20125_22014_-)

12. RXN-16689
   a nascent peptidoglycan with D,D cross-links (meso-diaminopimelate containing) => a mature peptidoglycan with D,D cross-links (meso-diaminopimelate containing) + di-trans,octa-cis-undecaprenyl diphosphate + H+  (cytosol)

Genes: bin_140_contig99_14734_15204_-, bin_140_contig90_20125_22014_-, bin_140_contig78_12027_12572_-, bin_140_contig78_12569_13003_-, bin_140_contig73_1604_2527_-, bin_140_contig73_2737_3114_-, bin_140_contig71_41924_42214_-, bin_140_contig71_42231_42713_-, bin_140_contig73_3059_3427_-